A KEGG organism pathway
Organism: Paraburkholderia sp. SOS3 (Prokaryotes > Bacteria > Betaproteobacteria > Paraburkholderia)
Genes are placed on KEGG's reference pathway by orthology. The organism may not use every step.
Only part of this genome's gene assignments is listed here. (part 5 of 10)

Reaction sequence 69 (genes listed for only part of it):
8) Hydroxypyruvate <=> D-Glycerate. D-Glycerate + NAD+ <=> Hydroxypyruvate + NADH + H+ (R01388, EC 1.1.1.26, 1.1.1.81). Catalysed by glyoxylate reductase: BTO02_04600; glyoxylate/hydroxypyruvate/2-ketogluconate reductase: BTO02_10580, BTO02_15350; glyoxylate/hydroxypyruvate reductase: BTO02_01955, BTO02_10175. Alternatively: D-Glycerate + NADP+ <=> Hydroxypyruvate + NADPH + H+ (R01392, EC 1.1.1.79, 1.1.1.81). Catalysed by glyoxylate/hydroxypyruvate/2-ketogluconate reductase: BTO02_10580, BTO02_15350; glyoxylate/hydroxypyruvate reductase: BTO02_01955, BTO02_10175.
9) D-Glycerate <=> 3-Phospho-D-glycerate. Reaction R01514.
10) From the product of step 7: Glycine <=> Ammonia. Reaction R01221 (BTO02_00300, BTO02_09020, BTO02_13295, BTO02_31100, BTO02_00310, BTO02_00305), as in step 4 of reaction sequence 46.

Reaction sequence 70 (genes listed for only part of it):
1) UDP-N-acetyl-alpha-D-glucosamine <=> UDP-3-O-(3-hydroxytetradecanoyl)-N-acetylglucosamine. (3R)-3-Hydroxytetradecanoyl-[acyl-carrier protein] + UDP-N-acetyl-alpha-D-glucosamine <=> Acyl-carrier protein + UDP-3-O-(3-hydroxytetradecanoyl)-N-acetylglucosamine (R04567, EC 2.3.1.129). Catalysed by UDP-N-acetylglucosamine acyltransferase: BTO02_09850.
2) UDP-3-O-(3-hydroxytetradecanoyl)-N-acetylglucosamine <=> UDP-3-O-(3-hydroxytetradecanoyl)-D-glucosamine. UDP-3-O-(3-hydroxytetradecanoyl)-N-acetylglucosamine + H2O <=> UDP-3-O-(3-hydroxytetradecanoyl)-D-glucosamine + Acetate (R04587, EC 3.5.1.108). Catalysed by UDP-3-O-[3-hydroxymyristoyl] N-acetylglucosamine deacetylase: BTO02_18285.
3) UDP-3-O-(3-hydroxytetradecanoyl)-D-glucosamine <=> UDP-2,3-bis(3-hydroxytetradecanoyl)glucosamine. UDP-3-O-(3-hydroxytetradecanoyl)-D-glucosamine + (3R)-3-Hydroxytetradecanoyl-[acyl-carrier protein] <=> UDP-2,3-bis(3-hydroxytetradecanoyl)glucosamine + Acyl-carrier protein (R04550, EC 2.3.1.191). Catalysed by UDP-3-O-[3-hydroxymyristoyl] glucosamine N-acyltransferase: BTO02_09840.
4) UDP-2,3-bis(3-hydroxytetradecanoyl)glucosamine <=> Lipid X. UDP-2,3-bis(3-hydroxytetradecanoyl)glucosamine + H2O <=> UMP + Lipid X (R04549, EC 3.6.1.54). Catalysed by UDP-2,3-diacylglucosamine hydrolase: BTO02_09400.
5) UDP-2,3-bis(3-hydroxytetradecanoyl)glucosamine + Lipid X <=> Lipid A disaccharide. UDP-2,3-bis(3-hydroxytetradecanoyl)glucosamine + Lipid X <=> UDP + Lipid A disaccharide (R04606, EC 2.4.1.182). Catalysed by lipid-A-disaccharide synthase: BTO02_09855.
6) Lipid A disaccharide <=> 2,3,2'3'-Tetrakis(3-hydroxytetradecanoyl)-D-glucosaminyl-1,6-beta-D-glucosamine 1,4'-bisphosphate. ATP + Lipid A disaccharide <=> ADP + 2,3,2'3'-Tetrakis(3-hydroxytetradecanoyl)-D-glucosaminyl-1,6-beta-D-glucosamine 1,4'-bisphosphate (R04657, EC 2.7.1.130). Catalysed by tetraacyldisaccharide 4'-kinase: BTO02_03905.
7) 2,3,2'3'-Tetrakis(3-hydroxytetradecanoyl)-D-glucosaminyl-1,6-beta-D-glucosamine 1,4'-bisphosphate <=> 3-Deoxy-D-manno-octulosonyl-lipid IV(A). 2,3,2'3'-Tetrakis(3-hydroxytetradecanoyl)-D-glucosaminyl-1,6-beta-D-glucosamine 1,4'-bisphosphate + CMP-3-deoxy-D-manno-octulosonate <=> 3-Deoxy-D-manno-octulosonyl-lipid IV(A) + CMP (R04658, EC 2.4.99.12). Catalysed by 3-deoxy-D-manno-octulosonic-acid transferase: BTO02_07250.
8) 3-Deoxy-D-manno-octulosonyl-lipid IV(A) <=> KDO2-lipid IVA. 3-Deoxy-D-manno-octulosonyl-lipid IV(A) + CMP-3-deoxy-D-manno-octulosonate <=> KDO2-lipid IVA + CMP (R05074, EC 2.4.99.13). Catalysed by 3-deoxy-D-manno-octulosonic-acid transferase: BTO02_07250.
9) KDO2-lipid IVA <=> Lauroyl-KDO2-lipid IV(A). Dodecanoyl-[acyl-carrier protein] + KDO2-lipid IVA <=> Lauroyl-KDO2-lipid IV(A) + Acyl-carrier protein (R05146, EC 2.3.1.241). Catalysed by Kdo2-lipid IVA lauroyltransferase/acyltransferase: BTO02_01375.
10) Lauroyl-KDO2-lipid IV(A) <=> KDO2-lipid A. Reaction R05075.

Reaction sequence 71 (genes listed for only part of it):
1) L-Aspartate <=> 4-Phospho-L-aspartate. Reaction R00480 (BTO02_09440), as in step 1 of reaction sequence 12.
2) 4-Phospho-L-aspartate <=> L-Aspartate 4-semialdehyde. Reaction R02291 (BTO02_20510), as in step 2 of reaction sequence 12.
3) L-Aspartate 4-semialdehyde <=> L-Homoserine. Reaction R01773 (BTO02_12705), as in step 3 of reaction sequence 27. Alternatively: Reaction R01775 (BTO02_12705), as in step 3 of reaction sequence 27.
4) L-Homoserine <=> O-Succinyl-L-homoserine. Succinyl-CoA + L-Homoserine <=> CoA + O-Succinyl-L-homoserine (R01777, EC 2.3.1.46). Catalysed by homoserine O-acetyltransferase/O-succinyltransferase: BTO02_01290, BTO02_05100, BTO02_08530, BTO02_22260, BTO02_24825, BTO02_31870.
5) O-Succinyl-L-homoserine <=> L-Cystathionine. Reaction R03260.
6) From the product of step 3: L-Homoserine <=> O-Phospho-L-homoserine. Reaction R01771 (BTO02_20295), as in step 4 of reaction sequence 27.
7) O-Phospho-L-homoserine <=> L-Cystathionine. Reaction R13363.
8) L-Cystathionine <=> L-Homocysteine. L-Cystathionine + H2O <=> L-Homocysteine + Ammonia + Pyruvate (R01286, EC 4.4.1.13). Catalysed by cysteine-S-conjugate beta-lyase: BTO02_12450.
9) L-Homocysteine <=> L-Methionine. 5-Methyltetrahydrofolate + L-Homocysteine <=> Tetrahydrofolate + L-Methionine (R00946, EC 2.1.1.13). Catalysed by 5-methyltetrahydrofolate--homocysteine methyltransferase: BTO02_02170, BTO02_02175. Alternatively: 5-Methyltetrahydropteroyltri-L-glutamate + L-Homocysteine <=> Tetrahydropteroyltri-L-glutamate + L-Methionine (R04405, EC 2.1.1.14). Catalysed by 5-methyltetrahydropteroyltriglutamate--homocysteine methyltransferase: BTO02_31055.

Reaction sequence 72 (genes listed for only part of it):
1) Acetyl-CoA <=> Pyruvate. Reaction R01196 or R10866.
2) Pyruvate <=> Phosphoenolpyruvate. ATP + Pyruvate + H2O <=> AMP + Phosphoenolpyruvate + Orthophosphate (R00199, EC 2.7.9.2). Catalysed by pyruvate, water dikinase: BTO02_09875, BTO02_28590.
3) Phosphoenolpyruvate <=> Oxaloacetate. Orthophosphate + Oxaloacetate <=> H2O + Phosphoenolpyruvate + CO2 (R00345, EC 4.1.1.31). Catalysed by phosphoenolpyruvate carboxylase: BTO02_07850.
4) Oxaloacetate <=> (S)-Malate. Reaction R00342 (BTO02_20635), as in step 10 of reaction sequence 7.
5) (S)-Malate <=> Fumarate. Reaction R01082 (BTO02_14015, BTO02_21340, BTO02_15445, BTO02_22560), as in step 9 of reaction sequence 7.
6) Fumarate <=> Succinate. Reaction R02164 (BTO02_20615, sdhB, BTO02_20625, BTO02_20620, BTO02_21330, BTO02_21355, BTO02_21350, BTO02_21345), as in step 8 of reaction sequence 7.
7) Succinate <=> Succinyl-CoA. Reaction R00405 (BTO02_03435, BTO02_27005, BTO02_03430, BTO02_27010), as in step 7 of reaction sequence 7.
8) Succinyl-CoA <=> 2-Oxoglutarate. Reaction R01197.
9) 2-Oxoglutarate <=> Isocitrate. Reaction R00267 (BTO02_04050, BTO02_11325), as in step 3 of reaction sequence 7.
10) Isocitrate <=> cis-Aconitate. Reaction R01900 (BTO02_20660), as in step 2 of reaction sequence 7.
11) cis-Aconitate <=> Citrate. Reaction R01325 (BTO02_20660), as in step 2 of reaction sequence 7.
12) Citrate <=> (3S)-Citryl-CoA. Reaction R01322.
13) (3S)-Citryl-CoA <=> Oxaloacetate + Acetyl-CoA. Reaction R00354.

Reaction sequence 73 (genes listed for only part of it):
1) Malonyl-[acyl-carrier protein] <=> Malonyl-[acp] methyl ester. S-Adenosyl-L-methionine + Malonyl-[acyl-carrier protein] <=> S-Adenosyl-L-homocysteine + Malonyl-[acp] methyl ester (R09543, EC 2.1.1.197). Catalysed by malonyl-CoA O-methyltransferase: BTO02_02455.
2) Malonyl-[acp] methyl ester <=> 3-Ketoglutaryl-[acp] methyl ester. Malonyl-[acp] methyl ester + Malonyl-[acyl-carrier protein] <=> 3-Ketoglutaryl-[acp] methyl ester + CO2 + Acyl-carrier protein (R10115, EC 2.3.1.179, 2.3.1.41). Catalysed by 3-oxoacyl-[acyl-carrier-protein] synthase I: BTO02_15885, BTO02_15905; 3-oxoacyl-[acyl-carrier-protein] synthase II: BTO02_15245, BTO02_15890.
3) 3-Ketoglutaryl-[acp] methyl ester <=> 3-Hydroxyglutaryl-[acp] methyl ester. 3-Ketoglutaryl-[acp] methyl ester + NADPH + H+ <=> 3-Hydroxyglutaryl-[acp] methyl ester + NADP+ (R10116, EC 1.1.1.100). Catalysed by 3-oxoacyl-[acyl-carrier protein] reductase: BTO02_00400, BTO02_02825, BTO02_04960, BTO02_06485, fabG, BTO02_14565, BTO02_15895, BTO02_24805, BTO02_24810, BTO02_26170, BTO02_27890, BTO02_28000, BTO02_31875.
4) 3-Hydroxyglutaryl-[acp] methyl ester <=> Enoylglutaryl-[acp] methyl ester. 3-Hydroxyglutaryl-[acp] methyl ester <=> Enoylglutaryl-[acp] methyl ester + H2O (R10117, EC 4.2.1.59). Catalysed by 3-hydroxyacyl-[acyl-carrier-protein] dehydratase: BTO02_09845.
5) Enoylglutaryl-[acp] methyl ester <=> Glutaryl-[acp] methyl ester. Enoylglutaryl-[acp] methyl ester + NADPH + H+ <=> Glutaryl-[acp] methyl ester + NADP+ (R10118, EC 1.3.1.10). Catalysed by enoyl-[acyl-carrier protein] reductase I: BTO02_09455, BTO02_29805.
6) Glutaryl-[acp] methyl ester <=> 3-Ketopimeloyl-[acp] methyl ester. Glutaryl-[acp] methyl ester + Malonyl-[acyl-carrier protein] <=> 3-Ketopimeloyl-[acp] methyl ester + CO2 + Acyl-carrier protein (R10119, EC 2.3.1.179, 2.3.1.41). Catalysed by 3-oxoacyl-[acyl-carrier-protein] synthase I: BTO02_15885, BTO02_15905; 3-oxoacyl-[acyl-carrier-protein] synthase II: BTO02_15245, BTO02_15890.
7) 3-Ketopimeloyl-[acp] methyl ester <=> 3-Hydroxypimeloyl-[acp] methyl ester. 3-Ketopimeloyl-[acp] methyl ester + NADPH + H+ <=> 3-Hydroxypimeloyl-[acp] methyl ester + NADP+ (R10120, EC 1.1.1.100). Catalysed by 3-oxoacyl-[acyl-carrier protein] reductase: BTO02_00400, BTO02_02825, BTO02_04960, BTO02_06485, fabG, BTO02_14565, BTO02_15895, BTO02_24805, BTO02_24810, BTO02_26170, BTO02_27890, BTO02_28000, BTO02_31875.
8) 3-Hydroxypimeloyl-[acp] methyl ester <=> Enoylpimeloyl-[acp] methyl ester. 3-Hydroxypimeloyl-[acp] methyl ester <=> Enoylpimeloyl-[acp] methyl ester + H2O (R10121, EC 4.2.1.59). Catalysed by 3-hydroxyacyl-[acyl-carrier-protein] dehydratase: BTO02_09845.
9) Enoylpimeloyl-[acp] methyl ester <=> Pimeloyl-[acyl-carrier protein] methyl ester. Enoylpimeloyl-[acp] methyl ester + NADPH + H+ <=> Pimeloyl-[acyl-carrier protein] methyl ester + NADP+ (R10122, EC 1.3.1.10). Catalysed by enoyl-[acyl-carrier protein] reductase I: BTO02_09455, BTO02_29805.
10) Pimeloyl-[acyl-carrier protein] methyl ester <=> Pimeloyl-[acyl-carrier protein]. Reaction R09725.

Reaction sequence 74 (genes listed for only part of it):
1) D-Glyceraldehyde 3-phosphate + Pyruvate <=> 1-Deoxy-D-xylulose 5-phosphate. Pyruvate + D-Glyceraldehyde 3-phosphate <=> 1-Deoxy-D-xylulose 5-phosphate + CO2 (R05636, EC 2.2.1.7). Catalysed by 1-deoxy-D-xylulose-5-phosphate synthase: BTO02_20225.
2) 1-Deoxy-D-xylulose 5-phosphate <=> 2-C-Methyl-D-erythritol 4-phosphate. 2-C-Methyl-D-erythritol 4-phosphate + NADP+ <=> 1-Deoxy-D-xylulose 5-phosphate + NADPH + H+ (R05688, EC 1.1.1.267). Catalysed by 1-deoxy-D-xylulose-5-phosphate reductoisomerase: BTO02_09820.
3) 2-C-Methyl-D-erythritol 4-phosphate <=> 4-(Cytidine 5'-diphospho)-2-C-methyl-D-erythritol. 2-C-Methyl-D-erythritol 4-phosphate + CTP <=> 4-(Cytidine 5'-diphospho)-2-C-methyl-D-erythritol + Diphosphate (R05633, EC 2.7.7.60). Catalysed by 2-C-methyl-D-erythritol 4-phosphate cytidylyltransferase: BTO02_12345.
4) 4-(Cytidine 5'-diphospho)-2-C-methyl-D-erythritol <=> 2-Phospho-4-(cytidine 5'-diphospho)-2-C-methyl-D-erythritol. 4-(Cytidine 5'-diphospho)-2-C-methyl-D-erythritol + ATP <=> 2-Phospho-4-(cytidine 5'-diphospho)-2-C-methyl-D-erythritol + ADP (R05634, EC 2.7.1.148). Catalysed by 4-diphosphocytidyl-2-C-methyl-D-erythritol kinase: BTO02_02670.
5) 2-Phospho-4-(cytidine 5'-diphospho)-2-C-methyl-D-erythritol <=> 2-C-Methyl-D-erythritol 2,4-cyclodiphosphate. 2-Phospho-4-(cytidine 5'-diphospho)-2-C-methyl-D-erythritol <=> 2-C-Methyl-D-erythritol 2,4-cyclodiphosphate + CMP (R05637, EC 4.6.1.12). Catalysed by 2-C-methyl-D-erythritol 2,4-cyclodiphosphate synthase: BTO02_12340.
6) 2-C-Methyl-D-erythritol 2,4-cyclodiphosphate <=> 1-Hydroxy-2-methyl-2-butenyl 4-diphosphate. 2-C-Methyl-D-erythritol 2,4-cyclodiphosphate + 2 Reduced ferredoxin <=> 1-Hydroxy-2-methyl-2-butenyl 4-diphosphate + H2O + 2 Oxidized ferredoxin (R08689, EC 1.17.7.1). Catalysed by (E)-4-hydroxy-3-methylbut-2-enyl-diphosphate synthase: BTO02_09260. Alternatively: 1-Hydroxy-2-methyl-2-butenyl 4-diphosphate + H2O + Oxidized flavodoxin <=> 2-C-Methyl-D-erythritol 2,4-cyclodiphosphate + Reduced flavodoxin (R10859, EC 1.17.7.3). Catalysed by (E)-4-hydroxy-3-methylbut-2-enyl-diphosphate synthase: BTO02_09260.
7) 1-Hydroxy-2-methyl-2-butenyl 4-diphosphate <=> Isopentenyl diphosphate. 1-Hydroxy-2-methyl-2-butenyl 4-diphosphate + 2 Reduced ferredoxin + 2 H+ <=> Isopentenyl diphosphate + 2 Oxidized ferredoxin + H2O (R05884, EC 1.17.7.4). Catalysed by 4-hydroxy-3-methylbut-2-en-1-yl diphosphate reductase: BTO02_04160, BTO02_22345.
8) Isopentenyl diphosphate <=> Dimethylallyl diphosphate. Reaction R01123.

Reaction sequence 75 (genes listed for only part of it):
1) L-Methionine <=> S-Adenosyl-L-methionine. Orthophosphate + Diphosphate + S-Adenosyl-L-methionine <=> ATP + L-Methionine + H2O (R00177, EC 2.5.1.6). Catalysed by S-adenosylmethionine synthetase: BTO02_01380.
2) S-Adenosyl-L-methionine <=> S-Adenosylmethioninamine. Reaction R00178.
3) S-Adenosylmethioninamine <=> 5'-Methylthioadenosine. S-Adenosylmethioninamine + Putrescine <=> 5'-Methylthioadenosine + Spermidine (R01920, EC 2.5.1.16). Catalysed by spermidine synthase: BTO02_17930.
4) 5'-Methylthioadenosine <=> 5-Methylthio-D-ribose. 5'-Methylthioadenosine + H2O <=> Adenine + 5-Methylthio-D-ribose (R01401, EC 3.2.2.9). Catalysed by adenosylhomocysteine nucleosidase: BTO02_14690.
5) 5-Methylthio-D-ribose <=> S-Methyl-5-thio-D-ribose 1-phosphate. ATP + 5-Methylthio-D-ribose <=> ADP + S-Methyl-5-thio-D-ribose 1-phosphate (R04143, EC 2.7.1.100). Catalysed by 5-methylthioribose kinase: BTO02_13925.
- Alternative to steps 4-5: 5'-Methylthioadenosine <=> S-Methyl-5-thio-D-ribose 1-phosphate. 5'-Methylthioadenosine + Orthophosphate <=> Adenine + S-Methyl-5-thio-D-ribose 1-phosphate (R01402, EC 2.4.2.28). Catalysed by purine-nucleoside/S-methyl-5'-thioadenosine phosphorylase / adenosine deaminase: BTO02_12505.
6) S-Methyl-5-thio-D-ribose 1-phosphate <=> S-Methyl-5-thio-D-ribulose 1-phosphate (R04420, EC 5.3.1.23). Catalysed by methylthioribose-1-phosphate isomerase: BTO02_13920.
7) S-Methyl-5-thio-D-ribulose 1-phosphate <=> 2,3-Diketo-5-methylthiopentyl-1-phosphate. Reaction R07392.
8) 2,3-Diketo-5-methylthiopentyl-1-phosphate <=> 2-Hydroxy-3-keto-5-methylthiopentenyl-1-phosphate. Reaction R07393.
9) 2-Hydroxy-3-keto-5-methylthiopentenyl-1-phosphate <=> 1,2-Dihydroxy-5-(methylthio)pent-1-en-3-one. Reaction R07394.
10) 1,2-Dihydroxy-5-(methylthio)pent-1-en-3-one <=> 4-Methylthio-2-oxobutanoic acid. Reaction R07364.
11) 4-Methylthio-2-oxobutanoic acid <=> L-Methionine. 4-Methylthio-2-oxobutanoic acid + L-Glutamate <=> L-Methionine + 2-Oxoglutarate (R07396, EC 2.6.1.57). Catalysed by aromatic-amino-acid transaminase: BTO02_14115.

Reaction sequence 76 (genes listed for only part of it):
1) Phenylacetic acid <=> Phenylacetyl-CoA. ATP + Phenylacetic acid + CoA <=> AMP + Diphosphate + Phenylacetyl-CoA (R02539, EC 6.2.1.30). Catalysed by phenylacetate-CoA ligase: BTO02_18440.
2) Phenylacetyl-CoA <=> 2-(1,2-Epoxy-1,2-dihydrophenyl)acetyl-CoA. Phenylacetyl-CoA + Oxygen + NADPH + H+ <=> 2-(1,2-Epoxy-1,2-dihydrophenyl)acetyl-CoA + H2O + NADP+ (R09838, EC 1.14.13.149). Catalysed by ring-1,2-phenylacetyl-CoA epoxidase subunit PaaA: BTO02_19285; ring-1,2-phenylacetyl-CoA epoxidase subunit PaaB: BTO02_19290; ring-1,2-phenylacetyl-CoA epoxidase subunit PaaC: BTO02_19295.
3) 2-(1,2-Epoxy-1,2-dihydrophenyl)acetyl-CoA <=> 2-Oxepin-2(3H)-ylideneacetyl-CoA (R09837, EC 5.3.3.18). Catalysed by 2-(1,2-epoxy-1,2-dihydrophenyl)acetyl-CoA isomerase: BTO02_18430.
4) 2-Oxepin-2(3H)-ylideneacetyl-CoA <=> 3-Oxo-5,6-dehydrosuberyl-CoA semialdehyde. Reaction R09836.
5) 3-Oxo-5,6-dehydrosuberyl-CoA semialdehyde <=> 3-Oxo-5,6-dehydrosuberyl-CoA. Reaction R09820.
6) 3-Oxo-5,6-dehydrosuberyl-CoA <=> 5-Carboxy-2-pentenoyl-CoA. 3-Oxo-5,6-dehydrosuberyl-CoA + CoA <=> 5-Carboxy-2-pentenoyl-CoA + Acetyl-CoA (R09839, EC 2.3.1.223). Catalysed by 2-(1,2-epoxy-1,2-dihydrophenyl)acetyl-CoA isomerase: BTO02_18430.
7) 5-Carboxy-2-pentenoyl-CoA <=> (3S)-3-Hydroxyadipyl-CoA. 5-Carboxy-2-pentenoyl-CoA + H2O <=> (3S)-3-Hydroxyadipyl-CoA (R06942, EC 4.2.1.17). Catalysed by enoyl-CoA hydratase: BTO02_18420.
8) (3S)-3-Hydroxyadipyl-CoA <=> 3-Oxoadipyl-CoA. (3S)-3-Hydroxyadipyl-CoA + NAD+ <=> 3-Oxoadipyl-CoA + NADH + H+ (R06941, EC 1.1.1.157). Catalysed by 3-hydroxybutyryl-CoA dehydrogenase: BTO02_14255.
9) 3-Oxoadipyl-CoA <=> Succinyl-CoA. Succinyl-CoA + Acetyl-CoA <=> CoA + 3-Oxoadipyl-CoA (R00829, EC 2.3.1.16). Catalysed by acetyl-CoA acyltransferase: BTO02_03040.

Reaction sequence 77 (genes listed for only part of it):
1) L-Tryptophan <=> L-Formylkynurenine. L-Tryptophan + Oxygen <=> L-Formylkynurenine (R00678, EC 1.13.11.11). Catalysed by tryptophan 2,3-dioxygenase: BTO02_03740.
2) L-Formylkynurenine <=> L-Kynurenine. L-Formylkynurenine + H2O <=> Formate + L-Kynurenine (R01959, EC 3.5.1.9). Catalysed by arylformamidase: BTO02_03750.
3) L-Kynurenine <=> 3-Hydroxy-L-kynurenine. Reaction R01960.
4) 3-Hydroxy-L-kynurenine <=> 3-Hydroxyanthranilate. 3-Hydroxy-L-kynurenine + H2O <=> 3-Hydroxyanthranilate + L-Alanine (R02668, EC 3.7.1.3). Catalysed by kynureninase: BTO02_03745.
5) 3-Hydroxyanthranilate <=> 2-Amino-3-carboxymuconate semialdehyde. Reaction R02665.
6) 2-Amino-3-carboxymuconate semialdehyde <=> Quinolinate. Quinolinate + H2O <=> 2-Amino-3-carboxymuconate semialdehyde (R04293). Non-enzymatic.
7) Quinolinate <=> Nicotinate D-ribonucleotide. Reaction R03348 (BTO02_04130), as in step 3 of reaction sequence 26.
8) Nicotinate D-ribonucleotide <=> Deamino-NAD+. Reaction R03005 (BTO02_14590), as in step 4 of reaction sequence 26.
9) Deamino-NAD+ <=> NAD+. Reaction R00189 (BTO02_27670), as in step 5 of reaction sequence 26. Alternatively: Reaction R00257 (BTO02_07910), as in step 5 of reaction sequence 26.

Reaction sequence 78:
1) L-Glutamine <=> Carbamoyl phosphate. 2 ATP + L-Glutamine + HCO3- + H2O <=> 2 ADP + Orthophosphate + L-Glutamate + Carbamoyl phosphate (R00575, EC 6.3.5.5). Catalysed by carbamoyl-phosphate synthase large subunit: BTO02_15010; carbamoyl-phosphate synthase small subunit: BTO02_15015.
2) Carbamoyl phosphate <=> N-Carbamoyl-L-aspartate. Carbamoyl phosphate + L-Aspartate <=> Orthophosphate + N-Carbamoyl-L-aspartate (R01397, EC 2.1.3.2). Catalysed by aspartate carbamoyltransferase catalytic subunit: BTO02_06910, BTO02_27550.
3) N-Carbamoyl-L-aspartate <=> (S)-Dihydroorotate. (S)-Dihydroorotate + H2O <=> N-Carbamoyl-L-aspartate (R01993, EC 3.5.2.3). Catalysed by dihydroorotase: BTO02_06915, BTO02_17785, BTO02_26775.
4) (S)-Dihydroorotate <=> Orotate. (S)-Dihydroorotate + Quinone <=> Orotate + Hydroquinone (R01868, EC 1.3.5.2). Catalysed by dihydroorotate dehydrogenase: BTO02_13060.
5) Orotate + 5-Phospho-alpha-D-ribose 1-diphosphate <=> Orotidine 5'-phosphate. Orotidine 5'-phosphate + Diphosphate <=> Orotate + 5-Phospho-alpha-D-ribose 1-diphosphate (R01870, EC 2.4.2.10). Catalysed by orotate phosphoribosyltransferase: BTO02_19355.
6) Orotidine 5'-phosphate <=> UMP. Orotidine 5'-phosphate <=> UMP + CO2 (R00965, EC 4.1.1.23). Catalysed by orotidine-5'-phosphate decarboxylase: BTO02_17980.

Reaction sequence 79 (genes listed for only part of it):
1) L-Leucine <=> 4-Methyl-2-oxopentanoate. L-Leucine + 2-Oxoglutarate <=> 4-Methyl-2-oxopentanoate + L-Glutamate (R01090, EC 2.6.1.42). Catalysed by branched-chain amino acid aminotransferase: BTO02_03490.
2) 4-Methyl-2-oxopentanoate + Enzyme N6-(lipoyl)lysine => [Dihydrolipoyllysine-residue (2-methylpropanoyl)transferase] S-(3-methylbutanoyl)dihydrolipoyllysine. Reaction R07601 then R07602.
3) [Dihydrolipoyllysine-residue (2-methylpropanoyl)transferase] S-(3-methylbutanoyl)dihydrolipoyllysine <=> 3-Methylbutanoyl-CoA + Enzyme N6-(dihydrolipoyl)lysine. Reaction R04097.
4) Enzyme N6-(dihydrolipoyl)lysine <=> Enzyme N6-(lipoyl)lysine. Reaction R07618 (BTO02_09020, BTO02_13295, BTO02_31100), as in step 6 of reaction sequence 7.
5) From the product of step 3: 3-Methylbutanoyl-CoA <=> 3-Methylcrotonyl-CoA. 3-Methylbutanoyl-CoA + FAD <=> 3-Methylcrotonyl-CoA + FADH2 (R04095, EC 1.3.8.4, 1.3.8.7). Catalysed by acyl-CoA dehydrogenase: BTO02_14275, BTO02_26495; isovaleryl-CoA dehydrogenase: BTO02_31990.
6) 3-Methylcrotonyl-CoA <=> 3-Methylglutaconyl-CoA. ATP + 3-Methylcrotonyl-CoA + HCO3- <=> ADP + Orthophosphate + 3-Methylglutaconyl-CoA (R04138, EC 6.4.1.4). Catalysed by 3-methylcrotonyl-CoA carboxylase alpha subunit: BTO02_31975; 3-methylcrotonyl-CoA carboxylase beta subunit: BTO02_31985.
7) 3-Methylglutaconyl-CoA <=> (S)-3-Hydroxy-3-methylglutaryl-CoA. (S)-3-Hydroxy-3-methylglutaryl-CoA <=> 3-Methylglutaconyl-CoA + H2O (R02085, EC 4.2.1.18). Catalysed by methylglutaconyl-CoA hydratase: BTO02_31980.
8) (S)-3-Hydroxy-3-methylglutaryl-CoA <=> Acetoacetate. (S)-3-Hydroxy-3-methylglutaryl-CoA <=> Acetyl-CoA + Acetoacetate (R01360, EC 4.1.3.4). Catalysed by hydroxymethylglutaryl-CoA lyase: BTO02_01950, BTO02_05815, BTO02_21160.

Reaction sequence 80 (genes listed for only part of it):
1) Sulfur-carrier protein <=> Adenylyl-[sulfur-carrier protein]. Reaction R07459.
2) Adenylyl-[sulfur-carrier protein] <=> Thiocarboxy-[sulfur-carrier protein]. Reaction R07461.
3) New starting compound: Glycine <=> Iminoglycine. Glycine + Oxygen <=> Iminoglycine + Hydrogen peroxide (R07463, EC 1.4.3.19). Catalysed by glycine oxidase: BTO02_18860.
4) 1-Deoxy-D-xylulose 5-phosphate + Iminoglycine + Thiocarboxy-[sulfur-carrier protein] <=> 2-[(2R,5Z)-2-Carboxy-4-methylthiazol-5(2H)-ylidene]ethyl phosphate. 1-Deoxy-D-xylulose 5-phosphate + Iminoglycine + Thiocarboxy-[sulfur-carrier protein] <=> 2-[(2R,5Z)-2-Carboxy-4-methylthiazol-5(2H)-ylidene]ethyl phosphate + Sulfur-carrier protein + 2 H2O (R10247, EC 2.8.1.10). Catalysed by thiazole synthase: BTO02_18850.
5) 2-[(2R,5Z)-2-Carboxy-4-methylthiazol-5(2H)-ylidene]ethyl phosphate <=> 2-(2-Carboxy-4-methylthiazol-5-yl)ethyl phosphate. Reaction R09977.
6) New starting compound: Aminoimidazole ribotide <=> 4-Amino-2-methyl-5-(phosphooxymethyl)pyrimidine. Aminoimidazole ribotide + S-Adenosyl-L-methionine <=> 4-Amino-2-methyl-5-(phosphooxymethyl)pyrimidine + 5'-Deoxyadenosine + L-Methionine + Formate + CO (R03472, EC 4.1.99.17). Catalysed by phosphomethylpyrimidine synthase: BTO02_08720.
7) 4-Amino-2-methyl-5-(phosphooxymethyl)pyrimidine <=> 4-Amino-5-hydroxymethyl-2-methylpyrimidine diphosphate. ATP + 4-Amino-2-methyl-5-(phosphooxymethyl)pyrimidine <=> ADP + 4-Amino-5-hydroxymethyl-2-methylpyrimidine diphosphate (R04509, EC 2.7.4.7). Catalysed by hydroxymethylpyrimidine/phosphomethylpyrimidine kinase: BTO02_06880, BTO02_09670.
8) 4-Amino-5-hydroxymethyl-2-methylpyrimidine diphosphate + 2-(2-Carboxy-4-methylthiazol-5-yl)ethyl phosphate <=> Thiamin monophosphate. 4-Amino-5-hydroxymethyl-2-methylpyrimidine diphosphate + 2-(2-Carboxy-4-methylthiazol-5-yl)ethyl phosphate <=> Thiamin monophosphate + Diphosphate + CO2 (R10712, EC 2.5.1.3). Catalysed by thiamine-phosphate pyrophosphorylase: BTO02_18845.
9) Thiamin monophosphate <=> Thiamin diphosphate. ATP + Thiamin monophosphate <=> ADP + Thiamin diphosphate (R00617, EC 2.7.4.16). Catalysed by thiamine-monophosphate kinase: BTO02_17960.

Reaction sequence 81 (genes listed for only part of it):
1) D-Erythrose 4-phosphate <=> 4-Phospho-D-erythronate. Reaction R01825.
2) 4-Phospho-D-erythronate <=> 2-Oxo-3-hydroxy-4-phosphobutanoate. Reaction R04210.
3) 2-Oxo-3-hydroxy-4-phosphobutanoate <=> O-Phospho-4-hydroxy-L-threonine. O-Phospho-4-hydroxy-L-threonine + 2-Oxoglutarate <=> 2-Oxo-3-hydroxy-4-phosphobutanoate + L-Glutamate (R05085, EC 2.6.1.52). Catalysed by phosphoserine aminotransferase: BTO02_03305, BTO02_15710.
4) O-Phospho-4-hydroxy-L-threonine <=> 2-Amino-3-oxo-4-phosphonooxybutyrate. O-Phospho-4-hydroxy-L-threonine + NAD+ <=> 2-Amino-3-oxo-4-phosphonooxybutyrate + NADH + H+ (R05681, EC 1.1.1.262). Catalysed by 4-hydroxythreonine-4-phosphate dehydrogenase: BTO02_03095, BTO02_04340.
5) 2-Amino-3-oxo-4-phosphonooxybutyrate <=> 3-Amino-2-oxopropyl phosphate. 2-Amino-3-oxo-4-phosphonooxybutyrate <=> 3-Amino-2-oxopropyl phosphate + CO2 (R07406, EC 1.1.1.262). Catalysed by 4-hydroxythreonine-4-phosphate dehydrogenase: BTO02_03095, BTO02_04340.
6) 3-Amino-2-oxopropyl phosphate <=> Pyridoxine phosphate. 3-Amino-2-oxopropyl phosphate + 1-Deoxy-D-xylulose 5-phosphate <=> Pyridoxine phosphate + Orthophosphate + 2 H2O (R05838, EC 2.6.99.2). Catalysed by pyridoxine 5-phosphate synthase: BTO02_15185.
7) Pyridoxine phosphate <=> Pyridoxal phosphate. Pyridoxine phosphate + Oxygen <=> Hydrogen peroxide + Pyridoxal phosphate (R00278, EC 1.4.3.5). Catalysed by pyridoxamine 5'-phosphate oxidase: BTO02_03780.

Reaction sequence 82 (genes listed for only part of it):
1) Xanthine <=> Urate. Reaction R02103 (BTO02_10330, BTO02_10860, BTO02_27525, BTO02_29760, BTO02_10325, BTO02_10855, BTO02_27530, BTO02_29765, BTO02_15840, BTO02_16960, BTO02_15845, BTO02_16955, BTO02_29770), as in step 7 of reaction sequence 30.
2) Urate <=> 5-Hydroxyisourate. Reaction R02106 or R09514.
3) 5-Hydroxyisourate <=> 5-Hydroxy-2-oxo-4-ureido-2,5-dihydro-1H-imidazole-5-carboxylate. 5-Hydroxyisourate + H2O <=> 5-Hydroxy-2-oxo-4-ureido-2,5-dihydro-1H-imidazole-5-carboxylate (R06601, EC 3.5.2.17). Catalysed by 5-hydroxyisourate hydrolase: BTO02_10425.
4) 5-Hydroxy-2-oxo-4-ureido-2,5-dihydro-1H-imidazole-5-carboxylate <=> (S)-Allantoin. 5-Hydroxy-2-oxo-4-ureido-2,5-dihydro-1H-imidazole-5-carboxylate <=> (S)-Allantoin + CO2 (R06604, EC 4.1.1.97). Catalysed by 2-oxo-4-hydroxy-4-carboxy-5-ureidoimidazoline decarboxylase: BTO02_10405.
5) (S)-Allantoin <=> Allantoate. (S)-Allantoin + H2O <=> Allantoate (R02425, EC 3.5.2.5). Catalysed by allantoinase: BTO02_10400.
6) Allantoate <=> Urea. Allantoate + H2O <=> (S)-Ureidoglycolate + Urea (R02422, EC 3.5.3.4). Catalysed by allantoicase: BTO02_10410, BTO02_29465.

Reaction sequence 83 (genes listed for only part of it):
1) L-Tyrosine <=> 3-(4-Hydroxyphenyl)pyruvate. Reaction R00734 (BTO02_02645, BTO02_15700, BTO02_18780, BTO02_14115), as in step 3 of reaction sequence 56.
2) 3-(4-Hydroxyphenyl)pyruvate <=> Homogentisate. 3-(4-Hydroxyphenyl)pyruvate + Oxygen <=> Homogentisate + CO2 (R02521, EC 1.13.11.27). Catalysed by 4-hydroxyphenylpyruvate dioxygenase: BTO02_19325.
3) Homogentisate <=> 4-Maleylacetoacetate. Reaction R02519.
4) 4-Maleylacetoacetate <=> 4-Fumarylacetoacetate (R03181, EC 5.2.1.2). Catalysed by maleylacetoacetate isomerase: BTO02_02620, BTO02_21100.
5) 4-Fumarylacetoacetate <=> Acetoacetate + Fumarate. Acetoacetate + Fumarate <=> 4-Fumarylacetoacetate + H2O (R01364, EC 3.7.1.2). Catalysed by fumarylacetoacetase: BTO02_17010, BTO02_21040; fumarylacetoacetate (FAA) hydrolase: BTO02_02200.

Reaction sequence 84 (genes listed for only part of it):
1) D-Galacturonate <=> D-Tagaturonate. Reaction R01983.
2) D-Tagaturonate <=> D-Altronate. D-Altronate + NAD+ <=> D-Tagaturonate + NADH + H+ (R02555, EC 1.1.1.58). Catalysed by tagaturonate reductase: BTO02_05510.

This pathway is Metabolic pathways - Paraburkholderia sp. SOS3.
KEGG pathway para01100
